One subsystem of filtered-Reactions.tbl (DriesClose/Validation-PaRMMoSaHN), a genome-scale metabolic model of an organism or community that the file does not name: 32 reactions and 4 genes.

reaction | equation | compartment | EC | gene rule | PMID
Butyryl-[acyl-carrier protein]:malonyl-CoA C-acyltransferase(decarboxylating, oxoacyl- and enoyl-reducing) | H+ + NADH + But-2-enoyl-[acyl-carrier protein] → NAD + Butyryl-ACP | cytosol | 1.3.1.9 | BPNJPA_01115 or BPNJPA_01120 | -
butyryl-[acyl-carrier protein]:malonyl-[acyl-carrier-protein] C-acyltransferase (decarboxylating) | H+ + Butyryl-ACP + Malonyl-acyl-carrierprotein- → CO2 + 3-Oxohexanoyl-[acp] + ACP | cytosol | 2.3.1.179, 2.3.1.41 | BPNJPA_01105 or BPNJPA_01115 or BPNJPA_01130 | -
Tetradecanoyl-[acyl-carrier protein]:malonyl-CoA C-acyltransferase(decarboxylating, oxoacyl- and enoyl-reducing) | H+ + NADH + (2E)-Tetradecenoyl-[acp] → NAD + Myristoyl-ACP | cytosol | 1.3.1.9 | BPNJPA_01115 or BPNJPA_01120 | -
Tetradecanoyl-[acyl-carrier protein]:malonyl-[acyl-carrier-protein] C-acyltransferase (decarboxylating) | H+ + Myristoyl-ACP + Malonyl-acyl-carrierprotein- → CO2 + 3-oxohexadecanoyl-acp + ACP | cytosol | 2.3.1.179, 2.3.1.41 | BPNJPA_01105 or BPNJPA_01115 or BPNJPA_01130 | -
Dodecanoyl-[acyl-carrier protein]:malonyl-CoA C-acyltransferase(decarboxylating, oxoacyl- and enoyl-reducing) | H+ + NADH + (2E)-Dodecenoyl-[acp] → NAD + Dodecanoyl-ACP | cytosol | 1.3.1.9 | BPNJPA_01115 or BPNJPA_01120 | -
dodecanoyl-[acyl-carrier-protein]:malonyl-[acyl-carrier-protein] C-acyltransferase (decarboxylating) | H+ + Dodecanoyl-ACP + Malonyl-acyl-carrierprotein- → CO2 + 3-oxotetradecanoyl-acp + ACP | cytosol | 2.3.1.179, 2.3.1.41 | BPNJPA_01105 or BPNJPA_01115 or BPNJPA_01130 | -
Octanoyl-[acyl-carrier protein]:malonyl-CoA C-acyltransferase(decarboxylating, oxoacyl- and enoyl-reducing) | H+ + NADH + (2E)-Octenoyl-[acp] → NAD + Octanoyl-ACP | cytosol | 1.3.1.9 | BPNJPA_01115 or BPNJPA_01120 | -
Octanoyl-[acyl-carrier protein]:malonyl-[acyl-carrier-protein] C-acyltransferase (decarboxylating) | H+ + Octanoyl-ACP + Malonyl-acyl-carrierprotein- → CO2 + 3-oxodecanoyl-acp + ACP | cytosol | 2.3.1.179, 2.3.1.41 | BPNJPA_01105 or BPNJPA_01115 or BPNJPA_01130 | -
Hexanoyl-[acyl-carrier protein]:malonyl-CoA C-acyltransferase(decarboxylating, oxoacyl- and enoyl-reducing) | H+ + NADH + (2E)-Hexenoyl-[acp] → NAD + Hexanoyl-ACP | cytosol | 1.3.1.9 | BPNJPA_01115 or BPNJPA_01120 | -
hexanoyl-[acyl-carrier protein]:malonyl-[acyl-carrier-protein] C-acyltransferase (decarboxylating) | H+ + Hexanoyl-ACP + Malonyl-acyl-carrierprotein- → CO2 + 3-oxooctanoyl-acp + ACP | cytosol | 2.3.1.179, 2.3.1.41 | BPNJPA_01105 or BPNJPA_01115 or BPNJPA_01130 | -
Decanoyl-[acyl-carrier protein]:malonyl-CoA C-acyltransferase(decarboxylating, oxoacyl- and enoyl-reducing) | H+ + NADH + (2E)-Decenoyl-[acp] → NAD + Decanoyl-ACP | cytosol | 1.3.1.9 | BPNJPA_01115 or BPNJPA_01120 | -
Decanoyl-[acyl-carrier protein]:malonyl-[acyl-carrier-protein] C-acyltransferase (decarboxylating) | H+ + Decanoyl-ACP + Malonyl-acyl-carrierprotein- → CO2 + 3-oxododecanoyl-acp + ACP | cytosol | 2.3.1.179, 2.3.1.41 | BPNJPA_01105 or BPNJPA_01115 or BPNJPA_01130 | -
Hexadecanoyl-[acyl-carrier protein]:malonyl-CoA C-acyltransferase(decarboxylating, oxoacyl- and enoyl-reducing) | H+ + NADH + (2E)-Hexadecenoyl-[acp] → NAD + hexadecanoyl-acp | cytosol | 1.3.1.9 | BPNJPA_01115 or BPNJPA_01120 | -
acyl-[acyl-carrier-protein]:NAD+ oxidoreductase | H+ + NADH + trans-2,3-Dehydroacyl-[acyl-carrier protein] → NAD + Acyl-[acyl-carrier protein] | cytosol | 1.3.1.9 | BPNJPA_01120 | -
rxn07579 | H+ + NADH + (2E)-Octadecenoyl-[acp] → NAD + Stearoyl-[acyl-carrier protein] | cytosol | 1.3.1.9 | BPNJPA_01120 | -
3-oxoacyl-[acyl-carrier-protein] synthase (n-C12:1) | H+ + Malonyl-acyl-carrierprotein- + cis-dec-3-enoyl-[acyl-carrier protein] → CO2 + ACP + 3-oxo-cis-dodec-5-enoyl-[acyl-carrier protein] | cytosol | 2.3.1.179, 2.3.1.41 | BPNJPA_01105 | -
enoyl-[acyl-carrier-protein] reductase (NADH) (n-C12:1) | H+ + NADH + trans-3-cis-5-dodecenoyl-[acyl-carrier protein] ⇌ NAD + cis-dodec-5-enoyl-[acyl-carrier protein] | cytosol | 1.3.1.9 | BPNJPA_01120 | -
3-oxoacyl-[acyl-carrier-protein] synthase (n-C14:1) | H+ + Malonyl-acyl-carrierprotein- + cis-dodec-5-enoyl-[acyl-carrier protein] → CO2 + ACP + 3-oxo-cis-myristol-7-eoyl-[acyl-carrier protein] | cytosol | 2.3.1.179, 2.3.1.41 | BPNJPA_01105 | -
enoyl-[acyl-carrier-protein] reductase (NADH) (n-C14:1) | H+ + NADH + trans-3-cis-7-myristoleoyl-[acyl-carrier protein] ⇌ NAD + Tetradecenoyl-ACP | cytosol | 1.3.1.9 | BPNJPA_01120 | -
3-oxoacyl-[acyl-carrier-protein] synthase (n-C16:1) | H+ + Malonyl-acyl-carrierprotein- + Tetradecenoyl-ACP → CO2 + ACP + 3-oxo-cis-palm-9-eoyl-[acyl-carrier protein] | cytosol | 2.3.1.179, 2.3.1.41 | BPNJPA_01105 | -
trans hexadecenoyl-[acp] reductase | H+ + NADH + (2E)-Hexadecenoyl-[acp] → NAD + Palmitoyl-ACP | cytosol | 1.3.1.9 | BPNJPA_01120 | -
3-oxoacyl-[acyl-carrier-protein] synthase (n-C18:0) | H+ + Malonyl-acyl-carrierprotein- + Palmitoyl-ACP → CO2 + ACP + 3-Oxooctadecanoyl-[acyl-carrier protein] | cytosol | 2.3.1.179, 2.3.1.41 | BPNJPA_01105 | -
enoyl-[acyl-carrier-protein] reductase (NADH) (n-C16:1) | H+ + NADH + trans-3-cis-9-palmitoleoyl-[acyl-carrier protein] ⇌ NAD + Hexadecenoyl-ACP | cytosol | 1.3.1.9 | BPNJPA_01120 | -
3-oxoacyl-[acyl-carrier-protein] synthase (n-C18:1) | H+ + Malonyl-acyl-carrierprotein- + Hexadecenoyl-ACP → CO2 + ACP + 3-oxo-cis-vacc-11-enoyl-[acyl-carrier protein] | cytosol | 2.3.1.179, 2.3.1.41 | BPNJPA_01105 | -
enoyl-[acyl-carrier-protein] reductase (NADH) (n-C18:1) | H+ + NADH + trans-3-cis-11-vacceoyl-[acyl-carrier protein] ⇌ NAD + Octadecenoyl-ACP | cytosol | 1.3.1.9 | BPNJPA_01120 | -
b-ketoacyl synthetase (Iso-C14:0) | 12 H+ + 8 NADPH + 4 Malonyl-acyl-carrierprotein- + Iso-C6:0 ACP → 4 CO2 + 4 H2O + 8 NADP + 4 ACP + Iso-C14:0 ACP | cytosol | 2.3.1.179, 2.3.1.41 | BPNJPA_01105 | -
b-ketoacyl synthetase (Iso-C15:0) | 12 H+ + 8 NADPH + 4 Malonyl-acyl-carrierprotein- + Iso-C7:0 ACP → 4 CO2 + 4 H2O + 8 NADP + 4 ACP + iso-C15:0 ACP | cytosol | 2.3.1.179, 2.3.1.41 | BPNJPA_01105 | -
b-ketoacyl synthetase (C15:0) | 15 H+ + 10 NADPH + 5 Malonyl-acyl-carrierprotein- + Fatty Acid (n-C5:0 ACP) → 5 CO2 + 5 H2O + 10 NADP + 5 ACP + pentadecanoyl-ACP (n-C15:0ACP) | cytosol | 2.3.1.179, 2.3.1.41 | BPNJPA_01105 | -
b-ketoacyl synthetase (Iso-C16:0) | 15 H+ + 10 NADPH + 5 Malonyl-acyl-carrierprotein- + Iso-C6:0 ACP → 5 CO2 + 5 H2O + 10 NADP + 5 ACP + Iso-C16:0 ACP | cytosol | 2.3.1.179, 2.3.1.41 | BPNJPA_01105 | -
b-ketoacyl synthetase (C17:0) | 18 H+ + 12 NADPH + 6 Malonyl-acyl-carrierprotein- + Fatty Acid (n-C5:0 ACP) → 6 CO2 + 6 H2O + 12 NADP + 6 ACP + heptadecanoyl-ACP (n-C17:0ACP) | cytosol | 2.3.1.179, 2.3.1.41 | BPNJPA_01105 | -
MALONYL-ACPDECARBOX-RXN | H+ + Malonyl-acyl-carrierprotein- → CO2 + Acetyl-ACP | cytosol | 2.3.1.179, 2.3.1.41 | BPNJPA_01105 | -
Acyl-[acyl-carrier-protein]:malonyl-[acyl-carrier-protein] C-acyltransferase (decarboxylating) | H+ + Malonyl-acyl-carrierprotein- + Acetyl-ACP → CO2 + Acetoacetyl-ACP + ACP | cytosol | 2.3.1.179, 2.3.1.41 | BPNJPA_01105 or BPNJPA_01115 or BPNJPA_01130 | -

Genes: BPNJPA_01115, BPNJPA_01120, BPNJPA_01105, BPNJPA_01130

Subsystem: palmitoleate biosynthesis I (from (5Z)-dodec-5-enoate)